C_beijerinckii_13821 (DriesClose/Validation-PaRMMoSaHN): tetracenomycin C biosynthesis
Organism: an organism or community that the file does not name
3 reactions and 4 genes.

reaction | equation | compartment | EC | gene rule | PMID
rxn00174_c0: malonyl-CoA carboxy-lyase (acetyl-CoA-forming) | H+ + Malonyl-CoA -> CO2 + Acetyl-CoA | cytosol | 4.1.1.9 | EGBHEG_11405 or EGBHEG_18895 or EGBHEG_25505 or EGBHEG_25510 | -
rxn03674_c0: Methylmalonyl-CoA carboxy-lyase | Methylmalonyl-CoA -> CO2 + Propionyl-CoA | cytosol | 4.1.1.9 | EGBHEG_11405 or EGBHEG_18895 or EGBHEG_25505 or EGBHEG_25510 | -
rxn15539_c0: methylmalonyl-CoA carboxy-lyase | H+ + L-methylmalonyl-CoA -> CO2 + Propionyl-CoA | cytosol | 4.1.1.9 | EGBHEG_11405 or EGBHEG_18895 or EGBHEG_25505 or EGBHEG_25510 | -

Genes: EGBHEG_11405, EGBHEG_18895, EGBHEG_25505, EGBHEG_25510